# Carbon metabolism - Caldicellulosiruptor kronotskyensis
KEGG pathway ckn01200
Organism: Caldicellulosiruptor kronotskyensis (Prokaryotes > Bacteria > other Bacillota > Caldicellulosiruptor)
Projected from a reference pathway through KEGG orthologs, so not all of it need apply to this organism.
Class: Pathway map

Carbon metabolism is the most basic aspect of life. This map presents an overall view of central carbon metabolism, where the number of carbons is shown for each compound denoted by a circle, excluding a cofactor (CoA, CoM, THF, or THMPT) that is replaced by an asterisk. The map contains carbon utilization pathways of glycolysis (map00010), pentose phosphate pathway (map00030), and citrate cycle (map00020), and six known carbon fixation pathways (map00710 and map00720) as well as some pathways of methane metabolism (map00680). The six carbon fixation pathways are: (1) reductive pentose phosphate cycle (Calvin cycle) in plants and cyanobacteria that perform oxygenic photosynthesis, (2) reductive citrate cycle in photosynthetic green sulfur bacteria and some chemolithoautotrophs, (3) 3-hydroxypropionate bi-cycle in photosynthetic green nonsulfur bacteria, two variants of 4-hydroxybutyrate pathways in Crenarchaeota called (4) hydroxypropionate-hydroxybutyrate cycle and (5) dicarboxylate-hydroxybutyrate cycle, and (6) reductive acetyl-CoA pathway in methanogenic bacteria.

Glycolysis (Embden-Meyerhof pathway), glucose => pyruvate (module M00001, complete in this genome)
(1) alpha-D-Glucose => alpha-D-Glucose 6-phosphate. ATP + alpha-D-Glucose <=> ADP + alpha-D-Glucose 6-phosphate (R01786, EC 2.7.1.2). Catalysed by glucokinase: Calkro_2082.
(2) alpha-D-Glucose 6-phosphate <=> D-Fructose 6-phosphate (R13199, EC 5.3.1.9). Catalysed by glucose/mannose-6-phosphate isomerase: Calkro_2007.
(3) D-Fructose 6-phosphate => D-Fructose 1,6-bisphosphate. ATP + D-Fructose 6-phosphate <=> ADP + D-Fructose 1,6-bisphosphate (R00756, EC 2.7.1.11). Catalysed by 6-phosphofructokinase 1: Calkro_1436; ATP-dependent phosphofructokinase / diphosphate-dependent phosphofructokinase: Calkro_0890.
(4) D-Fructose 1,6-bisphosphate <=> Glycerone phosphate + D-Glyceraldehyde 3-phosphate (R01068, EC 4.1.2.13). Catalysed by fructose-bisphosphate aldolase, class II: Calkro_0142, Calkro_0560, Calkro_2005.
(5) Glycerone phosphate <=> D-Glyceraldehyde 3-phosphate. D-Glyceraldehyde 3-phosphate <=> Glycerone phosphate (R01015, EC 5.3.1.1). Catalysed by triosephosphate isomerase (TIM): Calkro_1304.
(6) D-Glyceraldehyde 3-phosphate <=> 3-Phospho-D-glyceroyl phosphate. D-Glyceraldehyde 3-phosphate + Orthophosphate + NAD+ <=> 3-Phospho-D-glyceroyl phosphate + NADH + H+ (R01061, EC 1.2.1.12). Catalysed by glyceraldehyde 3-phosphate dehydrogenase (phosphorylating): Calkro_1303.
(7) 3-Phospho-D-glyceroyl phosphate <=> 3-Phospho-D-glycerate. ATP + 3-Phospho-D-glycerate <=> ADP + 3-Phospho-D-glyceroyl phosphate (R01512, EC 2.7.2.3). Catalysed by phosphoglycerate kinase: Calkro_1304.
(8) 3-Phospho-D-glycerate <=> 2-Phospho-D-glycerate. 2-Phospho-D-glycerate <=> 3-Phospho-D-glycerate (R01518, EC 5.4.2.12). Catalysed by 2,3-bisphosphoglycerate-independent phosphoglycerate mutase: Calkro_1305, Calkro_2211.
(9) 2-Phospho-D-glycerate <=> Phosphoenolpyruvate. 2-Phospho-D-glycerate <=> Phosphoenolpyruvate + H2O (R00658, EC 4.2.1.11). Catalysed by enolase 1/2/3: Calkro_1306.
(10) Phosphoenolpyruvate => Pyruvate. ATP + Pyruvate <=> ADP + Phosphoenolpyruvate (R00200, EC 2.7.1.40). Catalysed by pyruvate kinase: Calkro_1435.

Pentose phosphate pathway, non-oxidative phase, fructose-6P => ribose-5P (module M00007, complete in this genome)
(1) D-Fructose 6-phosphate + D-Glyceraldehyde 3-phosphate <=> D-Erythrose 4-phosphate + D-Xylulose 5-phosphate (R01067, EC 2.2.1.1). Catalysed by transketolase: Calkro_0226, Calkro_0597, Calkro_0598.
(2) D-Erythrose 4-phosphate + D-Fructose 6-phosphate <=> Sedoheptulose 7-phosphate + D-Glyceraldehyde 3-phosphate. Sedoheptulose 7-phosphate + D-Glyceraldehyde 3-phosphate <=> D-Erythrose 4-phosphate + D-Fructose 6-phosphate (R08575, EC 2.2.1.2). Catalysed by transaldolase: Calkro_1221.
(3) Sedoheptulose 7-phosphate + D-Glyceraldehyde 3-phosphate <=> D-Ribose 5-phosphate + D-Xylulose 5-phosphate (R01641, EC 2.2.1.1). Catalysed by transketolase: Calkro_0226, Calkro_0597, Calkro_0598.
(4) D-Xylulose 5-phosphate <=> D-Ribulose 5-phosphate. D-Ribulose 5-phosphate <=> D-Xylulose 5-phosphate (R01529, EC 5.1.3.1). Catalysed by ribulose-phosphate 3-epimerase: Calkro_1647.
(5) D-Ribulose 5-phosphate <=> D-Ribose 5-phosphate. D-Ribose 5-phosphate <=> D-Ribulose 5-phosphate (R01056, EC 5.3.1.6). Catalysed by ribose 5-phosphate isomerase B: Calkro_1994.

Citrate cycle, first carbon oxidation, oxaloacetate => 2-oxoglutarate (module M00010, complete in this genome)
(1) Oxaloacetate + Acetyl-CoA <=> Citrate. Citrate + CoA <=> Acetyl-CoA + H2O + Oxaloacetate (R00351, EC 2.3.3.3). Catalysed by citrate (Re)-synthase: Calkro_0420, Calkro_2113, Calkro_2129.
(2) Citrate => Isocitrate. Citrate <=> cis-Aconitate + H2O (R01325, EC 4.2.1.3). Catalysed by aconitate hydratase: Calkro_2109. Then: Isocitrate <=> cis-Aconitate + H2O (R01900, EC 4.2.1.3). Catalysed by aconitate hydratase: Calkro_2109. Alternatively: Citrate <=> Isocitrate (R01324, EC 4.2.1.3). Catalysed by aconitate hydratase: Calkro_2109.
(3) Isocitrate <=> 2-Oxoglutarate. Isocitrate + NAD+ <=> 2-Oxoglutarate + CO2 + NADH + H+ (R00709, EC 1.1.1.41). Catalysed by isocitrate dehydrogenase (NAD+): Calkro_2108.

Cysteine biosynthesis, serine => cysteine (module M00021, complete in this genome)
(1) L-Serine => O-Acetyl-L-serine. L-Serine + Acetyl-CoA <=> O-Acetyl-L-serine + CoA (R00586, EC 2.3.1.30). Catalysed by serine O-acetyltransferase: Calkro_0392.
(2) O-Acetyl-L-serine + Hydrogen sulfide => L-Cysteine. O-Acetyl-L-serine + Hydrogen sulfide <=> L-Cysteine + Acetate (R00897, EC 2.5.1.47). Catalysed by cysteine synthase: Calkro_1110, Calkro_1531.

Phosphate acetyltransferase-acetate kinase pathway, acetyl-CoA => acetate (module M00579, complete in this genome)
(1) Acetyl-CoA <=> Acetyl phosphate. Acetyl-CoA + Orthophosphate <=> CoA + Acetyl phosphate (R00230, EC 2.3.1.8). Catalysed by phosphate acetyltransferase: Calkro_1216.
(2) Acetyl phosphate <=> Acetate. ATP + Acetate <=> ADP + Acetyl phosphate (R00315, EC 2.7.2.1). Catalysed by acetate kinase: Calkro_1217.

Semi-phosphorylative Entner-Doudoroff pathway, gluconate => glycerate-3P (module M00308, partly present)
(1) D-Gluconic acid => 2-Dehydro-3-deoxy-D-gluconate. Reaction R01538. No gene is listed for this step.
(2) 2-Dehydro-3-deoxy-D-gluconate => 2-Dehydro-3-deoxy-6-phospho-D-gluconate. ATP + 2-Dehydro-3-deoxy-D-gluconate <=> ADP + 2-Dehydro-3-deoxy-6-phospho-D-gluconate (R01541, EC 2.7.1.45). Catalysed by 2-dehydro-3-deoxygluconokinase: Calkro_0147.
(3) 2-Dehydro-3-deoxy-6-phospho-D-gluconate <=> D-Glyceraldehyde 3-phosphate + Pyruvate (R05605, EC 4.1.2.14). Catalysed by 2-dehydro-3-deoxyphosphogluconate aldolase / (4S)-4-hydroxy-2-oxoglutarate aldolase: Calkro_0146.
(4) D-Glyceraldehyde 3-phosphate <=> 3-Phospho-D-glyceroyl phosphate. Reaction R01061 (Calkro_1303), as in step 6 of module M00001.
(5) 3-Phospho-D-glyceroyl phosphate <=> 3-Phospho-D-glycerate. Reaction R01512 (Calkro_1304), as in step 7 of module M00001.

Serine biosynthesis, glycerate-3P => serine (module M00020, partly present)
(1) 3-Phospho-D-glycerate => 3-Phosphonooxypyruvate. 3-Phospho-D-glycerate + NAD+ <=> 3-Phosphonooxypyruvate + NADH + H+ (R01513, EC 1.1.1.95). Catalysed by D-3-phosphoglycerate dehydrogenase / 2-oxoglutarate reductase: Calkro_0510.
(2) 3-Phosphonooxypyruvate => O-Phospho-L-serine. Reaction R04173. No gene is listed for this step.
(3) O-Phospho-L-serine => L-Serine. O-Phospho-L-serine + H2O <=> L-Serine + Orthophosphate (R00582, EC 3.1.3.3). Catalysed by phosphoserine phosphatase: Calkro_1379.

Further reactions
* Fumarate <=> (S)-Malate. (S)-Malate <=> Fumarate + H2O (R01082, EC 4.2.1.2). Catalysed by fumarate hydratase subunit alpha: Calkro_2566; fumarate hydratase subunit beta: Calkro_2137.
* Acetyl-CoA <=> Pyruvate. 2 Reduced ferredoxin + Acetyl-CoA + CO2 + 2 H+ <=> 2 Oxidized ferredoxin + Pyruvate + CoA (R01196, EC 1.2.7.1, 1.2.7.11). Catalysed by pyruvate ferredoxin oxidoreductase alpha subunit: Calkro_1007, Calkro_1778; pyruvate ferredoxin oxidoreductase beta subunit: Calkro_1777; pyruvate ferredoxin oxidoreductase delta subunit: Calkro_1779; pyruvate ferredoxin oxidoreductase gamma subunit: Calkro_1006, Calkro_1780; 2-oxoglutarate/2-oxoacid ferredoxin oxidoreductase subunit alpha: Calkro_1598; 2-oxoglutarate/2-oxoacid ferredoxin oxidoreductase subunit beta: Calkro_1597.
* D-Erythrose 4-phosphate + Glycerone phosphate => Sedoheptulose 1,7-bisphosphate. Sedoheptulose 1,7-bisphosphate <=> Glycerone phosphate + D-Erythrose 4-phosphate (R01829, EC 4.1.2.13). Catalysed by fructose-bisphosphate aldolase, class II: Calkro_0142, Calkro_0560, Calkro_2005.
* Pyruvate => Phosphoenolpyruvate. ATP + Pyruvate + Orthophosphate <=> AMP + Phosphoenolpyruvate + Diphosphate (R00206, EC 2.7.9.1). Catalysed by pyruvate, orthophosphate dikinase: Calkro_1301.
* Succinyl-CoA <=> 2-Oxoglutarate. 2 Reduced ferredoxin + Succinyl-CoA + CO2 + 2 H+ <=> 2 Oxidized ferredoxin + 2-Oxoglutarate + CoA (R01197, EC 1.2.7.11, 1.2.7.3). Catalysed by 2-oxoglutarate/2-oxoacid ferredoxin oxidoreductase subunit alpha: Calkro_1598; 2-oxoglutarate/2-oxoacid ferredoxin oxidoreductase subunit beta: Calkro_1597; 2-oxoglutarate ferredoxin oxidoreductase subunit delta: Calkro_1599; 2-oxoglutarate ferredoxin oxidoreductase subunit gamma: Calkro_1596.
* Glycine => L-Serine. 5,10-Methylenetetrahydrofolate + Glycine + H2O <=> Tetrahydrofolate + L-Serine (R00945, EC 2.1.2.1). Catalysed by glycine hydroxymethyltransferase: Calkro_1634.
* Glycine => Ammonia. Glycine + Tetrahydrofolate + NAD+ <=> 5,10-Methylenetetrahydrofolate + Ammonia + CO2 + NADH + H+ (R01221, EC 1.4.1.27). Catalysed by dihydrolipoyl dehydrogenase: Calkro_1927.
* (S)-Malate <=> Pyruvate. (S)-Malate + NAD+ <=> Pyruvate + CO2 + NADH + H+ (R00214, EC 1.1.1.38). Catalysed by malate dehydrogenase (oxaloacetate-decarboxylating): Calkro_1632.
* CO2 <=> Formylmethanofuran. Formylmethanofuran + 2 Oxidized ferredoxin + H2O <=> Methanofuran + 2 Reduced ferredoxin + CO2 + 2 H+ (R03015, EC 1.2.7.12). Catalysed by formylmethanofuran dehydrogenase subunit E: Calkro_2319.
* CO2 <=> CO. CO + H2O + 2 Oxidized ferredoxin <=> CO2 + 2 Reduced ferredoxin + 2 H+ (R07157, EC 1.2.7.4). Catalysed by anaerobic carbon-monoxide dehydrogenase iron sulfur subunit: Calkro_0175, Calkro_1833.
* Formate + Tetrahydrofolate => 10-Formyltetrahydrofolate. Tetrahydrofolate + Formate + ATP <=> ADP + Orthophosphate + 10-Formyltetrahydrofolate (R00943, EC 6.3.4.3). Catalysed by formate--tetrahydrofolate ligase: Calkro_0433.
* 10-Formyltetrahydrofolate => 5,10-Methenyltetrahydrofolate. 5,10-Methenyltetrahydrofolate + H2O <=> 10-Formyltetrahydrofolate + H+ (R01655, EC 3.5.4.9). Catalysed by methylenetetrahydrofolate dehydrogenase (NADP+) / methenyltetrahydrofolate cyclohydrolase: Calkro_1699.
* 5,10-Methenyltetrahydrofolate => 5,10-Methylenetetrahydrofolate. 5,10-Methylenetetrahydrofolate + NADP+ <=> 5,10-Methenyltetrahydrofolate + NADPH (R01220, EC 1.5.1.5). Catalysed by methylenetetrahydrofolate dehydrogenase (NADP+) / methenyltetrahydrofolate cyclohydrolase: Calkro_1699.
* 5-Methyltetrahydrofolate + CO => Acetyl-CoA + Tetrahydrofolate. Tetrahydrofolate + Acetyl-CoA <=> 5-Methyltetrahydrofolate + CoA + CO (R10243, EC 2.1.1.258). Catalysed by 5-methyltetrahydrofolate corrinoid/iron sulfur protein methyltransferase: Calkro_1902.
* Fumarate <=> Succinate. Fumarate + Coenzyme M + Coenzyme B <=> Succinate + Coenzyme M 7-mercaptoheptanoylthreonine-phosphate heterodisulfide (R10660, EC 1.3.4.1). Catalysed by fumarate reductase (CoM/CoB) subunit A: Calkro_0547.
* Dihydrolipoylprotein => Lipoylprotein. Dihydrolipoylprotein + NAD+ <=> Lipoylprotein + NADH + H+ (R03815, EC 1.8.1.4). Catalysed by dihydrolipoyl dehydrogenase: Calkro_1927.
* D-Ribose 5-phosphate <=> 5-Phospho-alpha-D-ribose 1-diphosphate. ATP + D-Ribose 5-phosphate <=> AMP + 5-Phospho-alpha-D-ribose 1-diphosphate (R01049, EC 2.7.6.1). Catalysed by ribose-phosphate pyrophosphokinase: Calkro_1990.
* D-Glyceraldehyde => D-Glycerate. D-Glyceraldehyde + H2O + Oxidized ferredoxin <=> D-Glycerate + H+ + Reduced ferredoxin (R08571, EC 1.2.7.5). Catalysed by aldehyde:ferredoxin oxidoreductase: Calkro_1832.
* Pyruvate => Acetyl-CoA. Pyruvate + CoA + NAD+ <=> Acetyl-CoA + CO2 + NADH + H+ (R00209, EC 1.2.1.104). Catalysed by dihydrolipoyl dehydrogenase: Calkro_1927; pyruvate dehydrogenase E2 component (dihydrolipoyllysine-residue acetyltransferase): Calkro_1928.
* 2-Oxoglutarate => Succinyl-CoA. 2-Oxoglutarate + CoA + NAD+ <=> Succinyl-CoA + CO2 + NADH + H+ (R08549, EC 1.2.1.105). Catalysed by dihydrolipoyl dehydrogenase: Calkro_1927.
* alpha-D-Glucose 6-phosphate <=> beta-D-Fructose 6-phosphate (R02740, EC 5.3.1.9). Catalysed by glucose/mannose-6-phosphate isomerase: Calkro_2007.
* Formylmethanofuran => Formate. Formylmethanofuran + H2O <=> Formate + Methanofuran (R08060, EC 1.2.7.12). Catalysed by formylmethanofuran dehydrogenase subunit E: Calkro_2319.

Modules complete in this genome
* Cysteine biosynthesis, serine => cysteine (M00021)
* Citrate cycle, first carbon oxidation, oxaloacetate => 2-oxoglutarate (M00010)
* Glycolysis, core module involving three-carbon compounds (M00002)
* PRPP biosynthesis, ribose-5P => PRPP (M00005)
* Glycolysis (Embden-Meyerhof pathway), glucose => pyruvate (M00001)
* Pentose phosphate pathway, non-oxidative phase, fructose-6P => ribose-5P (M00007)
* Phosphate acetyltransferase-acetate kinase pathway, acetyl-CoA => acetate (M00579)
* Pyruvate oxidation, pyruvate => acetyl-CoA (M00307)
